blankName (saracardoso/Metabolic_Models): Beta oxidation of unsaturated fatty acids (n-9) (peroxisomal)
Organism: Homo sapiens
38 reactions and 9 genes.

- hexacosenoyl-CoA + O2 → H2O2 + trans,cis-2,17-hexacosadienoyl-CoA in the peroxisome. MAR03326 (EC 1.3.3.6), encoded by ACOX3 or ACOX1.
- H2O + trans,cis-2,17-hexacosadienoyl-CoA → 3(S)-hydroxy-hexacosenoyl-CoA in the peroxisome. MAR03327 (EC 4.2.1.17), encoded by HADHA and EHHADH and ECI1 and ECI2.
- 3(S)-hydroxy-hexacosenoyl-CoA + NAD+ → 3-oxo-hexacosenoyl-CoA + H+ + NADH in the peroxisome. MAR03328 (EC 1.1.1.35, 1.1.1.211), encoded by ACAA1 and EHHADH and HSD17B4.
- 3-oxo-hexacosenoyl-CoA + CoA → (15Z)-tetracosenoyl-CoA + acetyl-CoA in the peroxisome. MAR03329 (EC 2.3.1.16), encoded by ACAA1 and MYO5B.
- (15Z)-tetracosenoyl-CoA + O2 → H2O2 + trans,cis-2,15-tetracosadienoyl-CoA in the peroxisome. MAR03330 (EC 1.3.3.6), encoded by ACOX3 or ACOX1.
- H2O + trans,cis-2,15-tetracosadienoyl-CoA → 3(S)-hydroxy-cis-15-tetracosaenoyl-CoA in the peroxisome. MAR03331 (EC 4.2.1.17), encoded by HADHA and EHHADH and ECI1 and ECI2.
- 3(S)-hydroxy-cis-15-tetracosaenoyl-CoA + NAD+ → 3-oxo-cis-15-tetracosaenoyl-CoA + H+ + NADH in the peroxisome. MAR03332 (EC 1.1.1.35, 1.1.1.211), encoded by ACAA1 and EHHADH and HSD17B4.
- 3-oxo-cis-15-tetracosaenoyl-CoA + CoA → (13Z)-docosenoyl-CoA + acetyl-CoA in the peroxisome. MAR03333 (EC 2.3.1.16), encoded by ACAA1 and MYO5B.
- (13Z)-docosenoyl-CoA + O2 → H2O2 + trans,cis-2,13-docosadienoyl-CoA in the peroxisome. MAR03334 (EC 1.3.3.6), encoded by ACOX3 or ACOX1.
- H2O + trans,cis-2,13-docosadienoyl-CoA → 3(S)-hydroxy-13-cis-docosenoyl-CoA in the peroxisome. MAR03335 (EC 4.2.1.17), encoded by HADHA and EHHADH and ECI1 and ECI2.
- 3(S)-hydroxy-13-cis-docosenoyl-CoA + NAD+ → 3-oxo-13cis-docosenoyl-CoA + H+ + NADH in the peroxisome. MAR03336 (EC 1.1.1.35, 1.1.1.211), encoded by ACAA1 and EHHADH and HSD17B4.
- 3-oxo-13cis-docosenoyl-CoA + CoA → (11Z)-eicosenoyl-CoA + acetyl-CoA in the peroxisome. MAR03337 (EC 2.3.1.16), encoded by ACAA1 and MYO5B.
- (11Z)-eicosenoyl-CoA + O2 → H2O2 + trans,cis-2,11-eicosadienoyl-CoA in the peroxisome. MAR03338 (EC 1.3.3.6), encoded by ACOX3 or ACOX1.
- H2O + trans,cis-2,11-eicosadienoyl-CoA → 3(S)-hydroxy-11-cis-eicosenoyl-CoA in the peroxisome. MAR03339 (EC 4.2.1.17), encoded by HADHA and EHHADH and ECI1 and ECI2.
- 3(S)-hydroxy-11-cis-eicosenoyl-CoA + NAD+ → 3-oxo-11-cis-eicosenoyl-CoA + H+ + NADH in the peroxisome. MAR03340 (EC 1.1.1.35, 1.1.1.211), encoded by ACAA1 and EHHADH and HSD17B4.
- 3-oxo-11-cis-eicosenoyl-CoA + CoA → acetyl-CoA + oleoyl-CoA in the peroxisome. MAR03341 (EC 2.3.1.16), encoded by ACAA1 and MYO5B.
- O2 + oleoyl-CoA → H2O2 + trans,cis-octadeca-2,9-dienoyl-CoA in the peroxisome. MAR03342 (EC 1.3.3.6), encoded by ACOX3 or ACOX1.
- H2O + trans,cis-octadeca-2,9-dienoyl-CoA → (S)-3-hydroxyoleyleoyl-CoA in the peroxisome. MAR03343 (EC 4.2.1.17), encoded by HADHA and EHHADH and ECI1 and ECI2.
- (S)-3-hydroxyoleyleoyl-CoA + NAD+ → 3-oxooleoyl-CoA + H+ + NADH in the peroxisome. MAR03344 (EC 1.1.1.35, 1.1.1.211), encoded by ACAA1 and EHHADH and HSD17B4.
- 3-oxooleoyl-CoA + CoA → 7-hexadecenoyl-CoA + acetyl-CoA in the peroxisome. MAR03345 (EC 2.3.1.16), encoded by ACAA1 and MYO5B.
- 7-hexadecenoyl-CoA + O2 → H2O2 + trans,cis-hexadeca-2,7-dienoyl-CoA in the peroxisome. MAR03346 (EC 1.3.3.6), encoded by ACOX3 or ACOX1. PMID 1047780, 8973539, 11135616.
- H2O + trans,cis-hexadeca-2,7-dienoyl-CoA → (S)-3-hydroxy-7-hexadecenoyl-CoA in the peroxisome. MAR03347 (EC 4.2.1.17), encoded by HADHA and EHHADH and ECI1 and ECI2. PMID 9920399, 10407780, 9568246, 7923814.
- (S)-3-hydroxy-7-hexadecenoyl-CoA + NAD+ → 3-oxo-7-hexadecenoyl-CoA + H+ + NADH in the peroxisome. MAR03348 (EC 1.1.1.35, 1.1.1.211), encoded by ACAA1 and EHHADH and HSD17B4. PMID 7923814, 8319713, 11427448, 9920399.
- 3-oxo-7-hexadecenoyl-CoA + CoA → 5-tetradecenoyl-CoA + acetyl-CoA in the peroxisome. MAR03349 (EC 2.3.1.16), encoded by ACAA1 and MYO5B. PMID 7923814, 9920399, 9568246.
- 5-tetradecenoyl-CoA + O2 → H2O2 + trans,cis-myristo-2,5-dienoyl-CoA in the peroxisome. MAR03350 (EC 1.3.3.6), encoded by ACOX3 or ACOX1. PMID 1047780, 8973539, 11135616.
- H2O + trans,cis-myristo-2,5-dienoyl-CoA → cis-(3S)-hydroxytetradec-5-enoyl-CoA in the peroxisome. MAR03351 (EC 4.2.1.17), encoded by HADHA and EHHADH and ECI1 and ECI2. PMID 9568246, 7923814, 9920399, 10407780.
- cis-(3S)-hydroxytetradec-5-enoyl-CoA + NAD+ → 3-oxomyrist-5-enoyl-CoA + H+ + NADH in the peroxisome. MAR03352 (EC 1.1.1.35, 1.1.1.211), encoded by ACAA1 and EHHADH and HSD17B4. PMID 8319713, 11427448, 9920399, 7923814.
- 3-oxomyrist-5-enoyl-CoA + CoA → (3Z)-dodecenoyl-CoA + acetyl-CoA in the peroxisome. MAR03353 (EC 2.3.1.16), encoded by ACAA1 and MYO5B. PMID 9920399, 9568246, 7923814.
- (2E)-dodecenoyl-CoA ⇌ (3Z)-dodecenoyl-CoA in the peroxisome. MAR03355 (EC 5.3.3.8), encoded by HADHA and EHHADH and ECI1 and ECI2. PMID 8486162. Rhea 23719, 23716; KEGG R04100; MetaNetX MNXR97183.
- O2 + palmitoleoyl-CoA → H2O2 + trans,cis-hexadeca-2,9-dienoyl-CoA in the peroxisome. MAR03364 (EC 1.3.3.6), encoded by ACOX3 or ACOX1. PMID 1047780, 8973539, 11135616.
- H2O + trans,cis-hexadeca-2,9-dienoyl-CoA → (S)-3-hydroxypalmitoleoyl-CoA in the peroxisome. MAR03365 (EC 4.2.1.17), encoded by HADHA and EHHADH and ECI1 and ECI2. PMID 9920399, 10407780, 9568246, 7923814.
- (S)-3-hydroxypalmitoleoyl-CoA + NAD+ → 3-oxopalmitoleoyl-CoA + H+ + NADH in the peroxisome. MAR03367 (EC 1.1.1.35, 1.1.1.211), encoded by ACAA1 and EHHADH and HSD17B4. PMID 7923814, 8319713, 11427448, 9920399.
- 3-oxopalmitoleoyl-CoA + CoA → (7Z)-tetradecenoyl-CoA + acetyl-CoA in the peroxisome. MAR03368 (EC 2.3.1.16), encoded by ACAA1 and MYO5B. PMID 7923814, 9920399, 9568246.
- (7Z)-tetradecenoyl-CoA + O2 → H2O2 + trans,cis-myristo-2,7-dienoyl-CoA in the peroxisome. MAR03369 (EC 1.3.3.6), encoded by ACOX3 or ACOX1. PMID 1047780, 8973539, 11135616.
- H2O + trans,cis-myristo-2,7-dienoyl-CoA → cis-(3S)-hydroxytetradec-7-enoyl-CoA in the peroxisome. MAR03370 (EC 4.2.1.17), encoded by HADHA and EHHADH and ECI1 and ECI2. PMID 9568246, 7923814, 9920399, 10407780.
- cis-(3S)-hydroxytetradec-7-enoyl-CoA + NAD+ → 3-oxomyrist-7-enoyl-CoA + H+ + NADH in the peroxisome. MAR03372 (EC 1.1.1.35, 1.1.1.211), encoded by ACAA1 and EHHADH and HSD17B4. PMID 8319713, 11427448, 9920399, 7923814.
- 3-oxomyrist-7-enoyl-CoA + CoA → (5Z)-dodecenoyl-CoA + acetyl-CoA in the peroxisome. MAR03373 (EC 2.3.1.16), encoded by ACAA1 and MYO5B. PMID 9920399, 9568246, 7923814.
- (2E)-dodecenoyl-CoA ⇌ (5Z)-dodecenoyl-CoA in the peroxisome. MAR03375 (EC 5.3.3.8), encoded by HADHA and EHHADH and ECI1 and ECI2.